Metabolism of xenobiotics by cytochrome P450 in Gardnerella vaginalis
Subsystem of 2702.154 (emmamglass/Gardnerella_Pangenome), a genome-scale metabolic model of Gardnerella vaginalis. It holds 20 reactions and 2 genes.
The model file names no subsystems; reactions are grouped by the subsystem or pathway that their identifiers have in BiGG, VMH, KEGG or MetaCyc, so a group may be only a fragment of its pathway.
Gene identifiers with a prefix, such as gvg:HMPREF0421_20841, appear to be sequence matches in KEGG and can belong to other species.

reaction | equation | compartment | EC | gene rule | PMID
rxn32682_c: Trichloroethanol:NAD+ oxidoreductase | Chloral hydrate + NADH + H+ <=> Trichloroethanol + H2O + NAD | cytosol | 1.1.1.1 | gvg:HMPREF0421_20841 | -
rxn16246_c: glutathione-S-transferase | GSH + 2,3-Epoxyaflatoxin B1 <=> Aflatoxin B1exo-8,9-epoxide-GSH | cytosol | 2.5.1.18 | abs:AZOBR_p1130155 | -
rxn04895_c: 1,1-Dichloroethylene-Epoxide:Glutathione S-(Chloroepoxyethyl)Transferase [2-(S-Glutathionyl)Acetyl-Chloride-Forming] | 2,2-Dichlorooxirane + GSH <=> 2-(S-Glutathionyl)acetyl chloride + H+ + Cl- | cytosol | 2.5.1.18 | abs:AZOBR_p1130155 | -
rxn04903_c: Trichloroethene:Glutathione S-(1,2-Dichlorovinyl)Transferase | TCE + GSH <=> DCVG + H+ + Cl- | cytosol | 2.5.1.18 | abs:AZOBR_p1130155 | -
rxn07181_c: 2-(S-Glutathionyl)Acetyl-Chloride:Glutathione 2-(S-Glutathionyl)Acetyltransferase | GSH + 2-(S-Glutathionyl)acetyl chloride <=> 2-(S-Glutathionyl)acetyl glutathione + H+ + Cl- | cytosol | 2.5.1.18 | abs:AZOBR_p1130155 | -
rxn04896_c: Chloroacetyl-Chloride:Glutathione S-Chloroacetyltransferase | Chloroacetyl chloride + GSH <=> S-(2-Chloroacetyl)glutathione + H+ + Cl- | cytosol | 2.5.1.18 | abs:AZOBR_p1130155 | -
rxn04832_c: 1-Nitro-5-Hydroxy-6-Glutathionyl-5,6-Dihydronaphthalene Glutathione-Lyase (Epoxide-Forming) | 1-Nitronaphthalene-5,6-oxide + GSH <=> 1-Nitro-5-hydroxy-6-glutathionyl-5,6-dihydronaphthalene | cytosol | 2.5.1.18 | abs:AZOBR_p1130155 | -
rxn04830_c: 1-Nitro-7-Hydroxy-8-Glutathionyl-7,8-Dihydronaphthalene Glutathione-Lyase (Epoxide-Forming) | 1-Nitronaphthalene-7,8-oxide + GSH <=> 1-Nitro-7-hydroxy-8-glutathionyl-7,8-dihydronaphthalene | cytosol | 2.5.1.18 | abs:AZOBR_p1130155 | -
rxn04873_c: 2,3-Dihydro-2-S-Glutathionyl-3-Hydroxy Bromobenzene Glutathione-Lyase (Epoxide-Forming) | Bromobenzene-2,3-oxide + GSH <=> 2,3-Dihydro-2-S-glutathionyl-3-hydroxy bromobenzene | cytosol | 2.5.1.18 | abs:AZOBR_p1130155 | -
rxn15652_c: 7,8-dihydro-7-hydroxy-8-S-glutathionyl-benzo[a]pyrene hydrolase | Benzo[a]pyrene-cis-7,8-dihydrodiol + GSH <=> 7,8-Dihydro-7-hydroxy-8-S-glutathionyl-benzo[a]pyrene + H2O | cytosol | 2.5.1.18 | abs:AZOBR_p1130155 | -
rxn04811_c: (1S)-Hydroxy-(2S)-Glutathionyl-1,2-Dihydronaphthalene Glutathione-Lyase (Epoxide-Forming) | (1S,2R)-Naphthalene epoxide + GSH <=> (1S)-Hydroxy-(2S)-glutathionyl-1,2-dihydronaphthalene | cytosol | 2.5.1.18 | abs:AZOBR_p1130155 | -
rxn04894_c: S-(2,2-Dichloro-1-Hydroxy)Ethyl-Glutathione 2,2-Dichloroacetaldehyde-Lyase (Glutathione-Forming) | 2,2-Dichloroacetaldehyde + GSH <=> S-(2,2-Dichloro-1-hydroxy)ethyl glutathione | cytosol | 2.5.1.18 | abs:AZOBR_p1130155 | -
rxn04886_c: 4,5-Dihydro-4-Hydroxy-5-S-Glutathionyl-Benzo[A]Pyrene Glutathione-Lyase (Epoxide-Forming) | Benzo[a]pyrene-4,5-oxide + GSH <=> 4,5-Dihydro-4-hydroxy-5-S-glutathionyl-benzo[a]pyrene | cytosol | 2.5.1.18 | abs:AZOBR_p1130155 | -
rxn31883_c: 2-Bromoacetaldehyde:Glutathione S-(Formylmethyl)Transferase | 2-Bromoacetaldehyde + GSH <=> HBr + S-(Formylmethyl)glutathione + H+ | cytosol | 2.5.1.18 | abs:AZOBR_p1130155 | -
rxn32152_c: 1,2-Dibromoethane:Glutathione Ethylenetransferase | 1,2-Dibromoethane + GSH <=> Glutathione episulfonium ion + H+ + 2 HBr | cytosol | 2.5.1.18 | abs:AZOBR_p1130155 | -
rxn04810_c: (1R)-Glutathionyl-(2R)-Hydroxy-1,2-Dihydronaphthalene Glutathione-Lyase (Epoxide-Forming) | GSH + (1S,2R)-Naphthalene epoxide <=> (1R)-Glutathionyl-(2R)-hydroxy-1,2-dihydronaphthalene | cytosol | 2.5.1.18 | abs:AZOBR_p1130155 | -
rxn04872_c: 3,4-Dihydro-3-Hydroxy-4-S-Glutathionyl Bromobenzene Glutathione-Lyase (Epoxide-Forming) | Bromobenzene-3,4-oxide + GSH <=> 3,4-Dihydro-3-hydroxy-4-S-glutathionyl bromobenzene | cytosol | 2.5.1.18 | abs:AZOBR_p1130155 | -
rxn04833_c: 1-Nitro-5-Glutathionyl-6-Hydroxy-5,6-Dihydronaphthalene Glutathione-Lyase (Epoxide-Forming) | GSH + 1-Nitronaphthalene-5,6-oxide <=> 1-Nitro-5-glutathionyl-6-hydroxy-5,6-dihydronaphthalene | cytosol | 2.5.1.18 | abs:AZOBR_p1130155 | -
rxn04809_c: (1R)-Hydroxy-(2R)-Glutathionyl-1,2-Dihydronaphthalene Glutathione-Lyase (Epoxide-Forming) | (1R,2S)-Naphthalene epoxide + GSH <=> (1R)-Hydroxy-(2R)-glutathionyl-1,2-dihydronaphthalene | cytosol | 2.5.1.18 | abs:AZOBR_p1130155 | -
rxn04831_c: 1-Nitro-7-Glutathionyl-8-Hydroxy-7,8-Dihydronaphthalene Glutathione-Lyase (Epoxide-Forming) | GSH + 1-Nitronaphthalene-7,8-oxide <=> 1-Nitro-7-glutathionyl-8-hydroxy-7,8-dihydronaphthalene | cytosol | 2.5.1.18 | abs:AZOBR_p1130155 | -